Fructose and mannose metabolism in Homo sapiens
Subsystem of blankName (QuantitativeBiology/ai-hackathon-humangem), a genome-scale metabolic model of Homo sapiens. It holds 23 reactions and 32 genes.

reaction | equation | compartment | EC | gene rule | PMID
MAR00454: ATP:D-glyceraldehyde 3-phosphotransferase | ATP + glyceraldehyde → ADP + D-glyceraldehyde 3-phosphate + H+ | cytosol | 2.7.1.28 | - | 12125098
MAR04315: D-Glucitol:NAD+ 2-oxidoreductase | D-glucitol + NAD+ ⇌ fructose + H+ + NADH | cytosol | 1.1.1.14 | SORD | -
MAR04310: ATP:D-fructose 1-phosphotransferase | ATP + fructose → ADP + fructose-1-phosphate + H+ | cytosol | 2.7.1.3 | KHK | 2996495, 7833921
MAR04318 | ATP + fructose → ADP + fructose-3-phosphate + H+ | cytosol | 2.7.1.- | FAM20B or FN3KRP or NOL9 or FN3K or FGGY | -
MAR04319: ATP:D-fructose 6-phosphotransferase | ATP + fructose → ADP + fructose-6-phosphate + H+ | cytosol | 2.7.1.1 | HKDC1 or HK1 or HK2 or HK3 | 16906315, 7061426, 7150652, 8717435
MAR04297 | ATP + fructose-6-phosphate → ADP + fructose-2,6-bisphosphate + H+ | cytosol | 2.7.1.105 | PFKFB4 or PFKFB2 or PFKFB1 or PFKFB3 | 7506254, 7688733
MAR04706: beta-D-fructose-2,6-bisphosphate 2-phosphohydrolase | fructose-2,6-bisphosphate + H2O → fructose-6-phosphate + Pi | cytosol | 3.1.3.46, 3.1.3.11 | TIGAR or PFKFB4 or PFKFB2 or PFKFB1 or PFKFB3 | 11245921, 12379646, 15170386, 15581487, 16316985, 2837207
MAR04383: D-mannose-6-phosphate aldose-ketose-isomerase | fructose-6-phosphate ⇌ mannose-6-phosphate | cytosol | 5.3.1.8 | MPI | 10571009, 12231825, 15033941, 2085314, 7702210, 8381960
MAR04385: D-mannose 6-phosphate 1,6-phosphomutase | mannose-6-phosphate → mannose-1-phosphate | cytosol | 5.4.2.8 | POLR3H or PMM1 or PMM2 | 10593562, 12889654, 15361947
MAR04320 | ATP + mannose-1-phosphate → ADP + D-mannose-1,6-bisphosphate + H+ | cytosol | 2.7.1.- | FAM20B or FN3KRP or NOL9 or FN3K or FGGY | 10085245
MAR04386: GDP:D-mannose-1-phosphate guanylyltransferase | GDP + H+ + mannose-1-phosphate → GDP-mannose + Pi | cytosol | 2.7.7.22, 2.7.7.13 | RNF123 or GMPPB | 13876695
MAR04399: GDP-alpha-D-mannose 4,6-hydro-lyase (GDP-4-dehydro-alpha-D-rhamnose-forming) | GDP-mannose → GDP-4-dehydro-6-deoxy-D-mannose + H2O | cytosol | 4.2.1.47 | GMDS | 9893952
MAR04400: GDP-L-fucose:NADP+ 4-oxidoreductase (3,5-epimerizing) | GDP-4-dehydro-6-deoxy-D-mannose + H+ + NADH → GDP-L-fucose + NAD+ | cytosol | 1.1.1.271 | GFUS | 10410995, 2428310, 9603974
MAR08768: GDP-L-fucose:NADP+ 4-oxidoreductase (3,5-epimerizing) | GDP-4-dehydro-6-deoxy-D-mannose + H+ + NADPH → GDP-L-fucose + NADP+ | cytosol | 1.1.1.271 | GFUS | -
MAR04387: GTP:alpha-D-mannose-1-phosphate guanylyltransferase | GTP + H+ + mannose-1-phosphate → GDP-mannose + PPi | cytosol | 2.7.7.13 | GMPPB | 10025667, 8549746, 9451026
MAR04316: D-Glucitol:NADP+ 1-oxidoreductase | D-glucitol + NADP+ ⇌ glucose + H+ + NADPH | cytosol | 1.1.1.21 | AKR1B1 or AKR1B10 | -
MAR02779: Aldehyde Reductase | D-glucitol + NAD+ ⇌ glucose + H+ + NADH | cytosol | 1.1.1.21 | - | 9537432
MAR04317 | ATP + D-glucitol → ADP + H+ + sorbitol-3-phosphate | cytosol | 2.7.1.- | FAM20B or FN3KRP or NOL9 or FN3K or FGGY | 2211634
MAR04356: D-fructose 1-phosphate D-glyceraldehyde-3-phosphate-lyase | DHAP + glyceraldehyde → fructose-1-phosphate | cytosol | 4.1.2.13 | ALDOC or ALDOB or ALDOA | 5114731, 5655259, 6054986
MAR04402: ATP:6-deoxy-L-galactose 1-phosphotransferase | 6-deoxy-L-galactose + ATP ⇌ ADP + H+ + L-fucose-1-phosphate | cytosol | 2.7.1.52 | FCSK | 12056818, 12413479
MAR04401: GTP:beta-L-fucose-1-phosphate guanylyltransferase | GTP + H+ + L-fucose-1-phosphate → GDP-L-fucose + PPi | cytosol | 2.7.7.30 | TNNI3K or FPGT | 5646162, 6251080
MAR04403: L-fucose aldose-ketose-isomerase | 6-deoxy-L-galactose → L-fuculose | cytosol | 5.3.1.25 | - | 457669, 5050937
MAR04490: ATP:D-mannose 6-phosphotransferase | ATP + mannose → ADP + H+ + mannose-6-phosphate | cytosol | 2.7.1.1 | HKDC1 or HK1 or HK2 or HK3 | 16906315, 7061426, 7150652, 8717435

Genes: PFKFB4, PFKFB2, PFKFB1, PFKFB3, KHK, SORD, AKR1B1, AKR1B10, FAM20B, FN3KRP, NOL9, FN3K, FGGY, HKDC1, HK1, HK2, HK3, ALDOC, ALDOB, ALDOA, MPI, POLR3H, PMM1, PMM2, RNF123, GMPPB, GMDS, GFUS, TNNI3K, FPGT, FCSK, TIGAR